One subsystem of KpSC_pan-metabolic_model_v1 (kelwyres/KpSC-pan-metabolic-model), a genome-scale metabolic model of Klebsiella pneumoniae subsp. pneumoniae MGH 78578: 22 reactions and 23 genes.
The model file names no subsystems; reactions are grouped by the subsystem or pathway that their identifiers have in BiGG, VMH, KEGG or MetaCyc, so a group may be only a fragment of its pathway.

reaction | equation | compartment | EC | gene rule | PMID
Alanyl-tRNA synthetase | L-Alanine + ATP C10H12N5O13P3 + TRNA(Ala) → L-Alanyl-tRNA(Ala) + AMP C10H12N5O7P + Diphosphate | cytosol | 6.1.1.7 | alaS [KPN_03029] | -
Arginyl-tRNA synthetase | L-Arginine + ATP C10H12N5O13P3 + TRNA(Arg) → AMP C10H12N5O7P + L-Arginyl-tRNA(Arg) + Diphosphate | cytosol | 6.1.1.19 | argS [KPN_02388] | -
Asparaginyl-tRNA synthetase | L-Asparagine + ATP C10H12N5O13P3 + TRNA Asn C10H17O10PR2 → AMP C10H12N5O7P + L-Asparaginyl-tRNA(Asn) + Diphosphate | cytosol | 6.1.1.22 | asnS [KPN_00961] | -
Aspartyl-tRNA synthetase | L-Aspartate + ATP C10H12N5O13P3 + TRNA(Asp) → AMP C10H12N5O7P + L-Aspartyl-tRNA(Asp) + Diphosphate | cytosol | 6.1.1.12, 6.1.1.23 | aspS [KPN_02380] | -
Cysteinyl-tRNA synthetase | ATP C10H12N5O13P3 + L-Cysteine + TRNA(Cys) → AMP C10H12N5O7P + L-Cysteinyl-tRNA(Cys) + Diphosphate | cytosol | 6.1.1.15, 6.1.1.16 | cysS [KPN_00482] | -
Glutaminyl-tRNA synthetase | ATP C10H12N5O13P3 + L-Glutamine + TRNA(Gln) → AMP C10H12N5O7P + L-Glutaminyl-tRNA(Gln) + Diphosphate | cytosol | 6.1.1.18 | glnS [KPN_00701] | -
Glycyl-tRNA synthetase | ATP C10H12N5O13P3 + Glycine + TRNA(Gly) → AMP C10H12N5O7P + Glycyl-tRNA(Gly) + Diphosphate | cytosol | 6.1.1.14 | glyS [KPN_03922] and glyQ [KPN_03923] | -
Histidyl-tRNA synthetase | ATP C10H12N5O13P3 + L-Histidine + TRNA(His) → AMP C10H12N5O7P + L-Histidyl-tRNA(His) + Diphosphate | cytosol | 6.1.1.21 | hisS [KPN_02844] | -
Isoleucyl-tRNA synthetase | ATP C10H12N5O13P3 + L-Isoleucine + TRNA(Ile) → AMP C10H12N5O7P + L-Isoleucyl-tRNA(Ile) + Diphosphate | cytosol | 6.1.1.5 | ileS [KPN_00021] | -
Leucyl-tRNA synthetase | ATP C10H12N5O13P3 + L-Leucine + TRNA(Leu) → AMP C10H12N5O7P + L-Leucyl-tRNA(Leu) + Diphosphate | cytosol | 6.1.1.4 | leuS [KPN_00674] | -
Lysyl-tRNA synthetase | ATP C10H12N5O13P3 + L-Lysine + TRNA(Lys) → AMP C10H12N5O7P + L-Lysine-tRNA (Lys) + Diphosphate | cytosol | 6.1.1.6 | lysS [KPN_00502] or lysS [KPN_03318] | -
Methionyl-tRNA synthetase | ATP C10H12N5O13P3 + L-Methionine + TRNA(Met) → AMP C10H12N5O7P + L-Methionyl-tRNA (Met) + Diphosphate | cytosol | 6.1.1.10 | metG [KPN_02560] | -
Methionyl-tRNA formyltransferase | 10-Formyltetrahydrofolate + L-Methionyl-tRNA (Met) → N-Formylmethionyl-tRNA + H+ + 5,6,7,8-Tetrahydrofolate | cytosol | 2.1.2.9 | fmt [KPN_03688] | -
Phenylalanyl-tRNA synthetase | ATP C10H12N5O13P3 + L-Phenylalanine + TRNA(Phe) → AMP C10H12N5O7P + L-Phenylalanyl-tRNA(Phe) + Diphosphate | cytosol | 6.1.1.20 | pheT [KPN_02175] and pheS [KPN_02176] | -
Prolyl-tRNA synthetase | ATP C10H12N5O13P3 + L-Proline + TRNA(Pro) → AMP C10H12N5O7P + Diphosphate + L-Prolyl-tRNA(Pro) | cytosol | 6.1.1.15 | proS [KPN_00208] | -
Seryl-tRNA synthetase | ATP C10H12N5O13P3 + L-Serine + TRNA(Ser) → AMP C10H12N5O7P + Diphosphate + L-Seryl-tRNA(Ser) | cytosol | 6.1.1.11 | serS [KPN_00925] | -
Seryl-tRNA synthetase (selenocystein) | ATP C10H12N5O13P3 + L-Serine + TRNA(SeCys) → AMP C10H12N5O7P + Diphosphate + L-Seryl-tRNA(Sec) | cytosol | 6.1.1.11 | serS [KPN_00925] | -
Selenocysteine synthase | Selenophosphate + L-Seryl-tRNA(Sec) → H+ + Phosphate + L-Selenocysteinyl-tRNA(Sec) | cytosol | 2.9.1.1 | selA [KPN_03939] | -
Threonyl-tRNA synthetase | ATP C10H12N5O13P3 + L-Threonine + TRNA(Thr) → AMP C10H12N5O7P + Diphosphate + L-Threonyl-tRNA(Thr) | cytosol | 6.1.1.3 | thrS [KPN_02180] | -
Tryptophanyl-tRNA synthetase | ATP C10H12N5O13P3 + TRNA(Trp) + L-Tryptophan → AMP C10H12N5O7P + Diphosphate + L-Tryptophanyl-tRNA(Trp) | cytosol | 6.1.1.2 | trpS [KPN_03755] | -
Tyrosyl-tRNA synthetase | ATP C10H12N5O13P3 + TRNA(Tyr) + L-Tyrosine → AMP C10H12N5O7P + Diphosphate + L-Tyrosyl-tRNA(Tyr) | cytosol | 6.1.1.1 | tyrS [KPN_01975] | -
Valyl-tRNA synthetase | ATP C10H12N5O13P3 + TRNA(Val) + L-Valine → AMP C10H12N5O7P + Diphosphate + L-Valyl-tRNA(Val) | cytosol | 6.1.1.9 | valS [KPN_04663] | -

Genes: alaS, argS, asnS, aspS, cysS, fmt, glnS, glyS, glyQ, hisS, ileS, leuS, lysS, metG, pheT, pheS, proS, selA, serS, thrS, trpS, tyrS, valS

Subsystem: tRNA charging